Pathway: Biosynthesis of nucleotide sugars - Bordetella holmesii ATCC 51541
KEGG pathway bho01250
Organism: Bordetella holmesii ATCC 51541 (Prokaryotes > Bacteria > Betaproteobacteria > Bordetella)
The steps and any description are KEGG's general ones. This genome's genes are matched to them by orthology.
Class: Pathway map

[UDP-MurNAc biosynthesis, Fru-6P => UDP-MurNAc (module M00995, complete in this genome)]
(1) D-Fructose 6-phosphate => D-Glucosamine 6-phosphate. L-Glutamine + D-Fructose 6-phosphate <=> L-Glutamate + D-Glucosamine 6-phosphate (R00768, EC 2.6.1.16). Catalysed by glutamine---fructose-6-phosphate transaminase (isomerizing): glmS (D560_1628).
(2) D-Glucosamine 6-phosphate => alpha-D-Glucosamine 1-phosphate. alpha-D-Glucosamine 1-phosphate <=> D-Glucosamine 6-phosphate (R02060, EC 5.4.2.10). Catalysed by phosphoglucosamine mutase: glmM (D560_3137).
(3) alpha-D-Glucosamine 1-phosphate => N-Acetyl-alpha-D-glucosamine 1-phosphate. Acetyl-CoA + alpha-D-Glucosamine 1-phosphate <=> CoA + N-Acetyl-alpha-D-glucosamine 1-phosphate (R05332, EC 2.3.1.157). Catalysed by bifunctional UDP-N-acetylglucosamine pyrophosphorylase / glucosamine-1-phosphate N-acetyltransferase: glmU (D560_1621).
(4) N-Acetyl-alpha-D-glucosamine 1-phosphate => UDP-N-acetyl-alpha-D-glucosamine. UTP + N-Acetyl-alpha-D-glucosamine 1-phosphate <=> Diphosphate + UDP-N-acetyl-alpha-D-glucosamine (R00416, EC 2.7.7.23). Catalysed by bifunctional UDP-N-acetylglucosamine pyrophosphorylase / glucosamine-1-phosphate N-acetyltransferase: glmU.
(5) UDP-N-acetyl-alpha-D-glucosamine => UDP-N-acetyl-3-(1-carboxyvinyl)-D-glucosamine. Phosphoenolpyruvate + UDP-N-acetyl-alpha-D-glucosamine <=> UDP-N-acetyl-3-(1-carboxyvinyl)-D-glucosamine + Orthophosphate (R00660, EC 2.5.1.7). Catalysed by UDP-N-acetylglucosamine 1-carboxyvinyltransferase: murA (D560_1577), D560_3746.
(6) UDP-N-acetyl-3-(1-carboxyvinyl)-D-glucosamine => UDP-N-acetylmuramate. UDP-N-acetylmuramate + NAD+ <=> UDP-N-acetyl-3-(1-carboxyvinyl)-D-glucosamine + NADH + H+ (R03191, EC 1.3.1.98). Catalysed by UDP-N-acetylmuramate dehydrogenase: D560_0245. Alternatively: UDP-N-acetylmuramate + NADP+ <=> UDP-N-acetyl-3-(1-carboxyvinyl)-D-glucosamine + NADPH + H+ (R03192, EC 1.3.1.98). Catalysed by UDP-N-acetylmuramate dehydrogenase: D560_0245.

[UDP-ManNAc3NAcA biosynthesis, UDP-GlcNAc => UDP-ManNAc3NAcA (module M01035, complete in this genome)]
(1) UDP-N-acetyl-alpha-D-glucosamine => UDP-N-acetyl-2-amino-2-deoxy-D-glucuronate. UDP-N-acetyl-alpha-D-glucosamine + 2 NAD+ + H2O <=> UDP-N-acetyl-2-amino-2-deoxy-D-glucuronate + 2 NADH + 2 H+ (R00421, EC 1.1.1.136). Catalysed by UDP-N-acetyl-D-glucosamine/UDP-N-acetyl-D-galactosamine dehydrogenase: D560_0481, D560_3624.
(2) UDP-N-acetyl-2-amino-2-deoxy-D-glucuronate => UDP-2-acetamido-2-deoxy-alpha-D-ribo-hex-3-uluronate. UDP-N-acetyl-2-amino-2-deoxy-D-glucuronate + NAD+ <=> UDP-2-acetamido-2-deoxy-alpha-D-ribo-hex-3-uluronate + NADH + H+ (R10140, EC 1.1.1.335). Catalysed by UDP-N-acetyl-2-amino-2-deoxyglucuronate dehydrogenase: D560_1328.
(3) UDP-2-acetamido-2-deoxy-alpha-D-ribo-hex-3-uluronate => UDP-2-acetamido-3-amino-2,3-dideoxy-alpha-D-glucuronate. UDP-2-acetamido-2-deoxy-alpha-D-ribo-hex-3-uluronate + L-Glutamate <=> UDP-2-acetamido-3-amino-2,3-dideoxy-alpha-D-glucuronate + 2-Oxoglutarate (R10141, EC 2.6.1.98). Catalysed by UDP-2-acetamido-2-deoxy-ribo-hexuluronate aminotransferase: wbpE (D560_1330).
(4) UDP-2-acetamido-3-amino-2,3-dideoxy-alpha-D-glucuronate => UDP-2,3-diacetamido-2,3-dideoxy-alpha-D-glucuronate. Acetyl-CoA + UDP-2-acetamido-3-amino-2,3-dideoxy-alpha-D-glucuronate <=> CoA + UDP-2,3-diacetamido-2,3-dideoxy-alpha-D-glucuronate (R10100, EC 2.3.1.201). Catalysed by UDP-2-acetamido-3-amino-2,3-dideoxy-glucuronate N-acetyltransferase: wlbB (D560_1329).
(5) UDP-2,3-diacetamido-2,3-dideoxy-alpha-D-glucuronate <=> UDP-2,3-diacetamido-2,3-dideoxy-alpha-D-mannuronate (R09600, EC 5.1.3.23). Catalysed by UDP-GlcNAc3NAcA epimerase: D560_1331.

[CMP-KDO biosynthesis, ribulose-5P => CMP-KDO (module M00063, complete in this genome)]
(1) D-Ribulose 5-phosphate => D-Arabinose 5-phosphate. D-Arabinose 5-phosphate <=> D-Ribulose 5-phosphate (R01530, EC 5.3.1.13). Catalysed by arabinose-5-phosphate isomerase: D560_1836.
(2) D-Arabinose 5-phosphate => 3-Deoxy-D-manno-octulosonate 8-phosphate. 3-Deoxy-D-manno-octulosonate 8-phosphate + Orthophosphate <=> Phosphoenolpyruvate + D-Arabinose 5-phosphate + H2O (R03254, EC 2.5.1.55). Catalysed by 2-dehydro-3-deoxyphosphooctonate aldolase (KDO 8-P synthase): kdsA (D560_0651).
(3) 3-Deoxy-D-manno-octulosonate 8-phosphate => 3-Deoxy-D-manno-octulosonate. 3-Deoxy-D-manno-octulosonate 8-phosphate + H2O <=> 3-Deoxy-D-manno-octulosonate + Orthophosphate (R03350, EC 3.1.3.45). Catalysed by 3-deoxy-D-manno-octulosonate 8-phosphate phosphatase (KDO 8-P phosphatase): D560_1835.
(4) 3-Deoxy-D-manno-octulosonate => CMP-3-deoxy-D-manno-octulosonate. CTP + 3-Deoxy-D-manno-octulosonate <=> Diphosphate + CMP-3-deoxy-D-manno-octulosonate (R03351, EC 2.7.7.38). Catalysed by 3-deoxy-manno-octulosonate cytidylyltransferase (CMP-KDO synthetase): kdsB (D560_2714).

[dTDP-L-Rha biosynthesis, Glc-1P => dTDP-L-Rha (module M00793, complete in this genome)]
(1) D-Glucose 1-phosphate => dTDP-glucose. dTTP + D-Glucose 1-phosphate <=> Diphosphate + dTDP-glucose (R02328, EC 2.7.7.24). Catalysed by glucose-1-phosphate thymidylyltransferase: rfbA (D560_1298).
(2) dTDP-glucose => dTDP-4-oxo-6-deoxy-D-glucose. dTDP-glucose <=> dTDP-4-oxo-6-deoxy-D-glucose + H2O (R06513, EC 4.2.1.46). Catalysed by dTDP-glucose 4,6-dehydratase: rfbB (D560_1300).
(3) dTDP-4-oxo-6-deoxy-D-glucose <=> dTDP-4-dehydro-beta-L-rhamnose (R06514, EC 5.1.3.13). Catalysed by dTDP-4-dehydrorhamnose 3,5-epimerase: rfbC (D560_1297).
(4) dTDP-4-dehydro-beta-L-rhamnose => dTDP-L-rhamnose. dTDP-L-rhamnose + NADP+ <=> dTDP-4-dehydro-beta-L-rhamnose + NADPH + H+ (R02777, EC 1.1.1.133). Catalysed by dTDP-4-dehydrorhamnose reductase: rfbD (D560_1299).

[UDP-GalNAcA biosynthesis, UDP-GlcNAc => UDP-GalNAcA (module M01036, complete in this genome)]
(1) UDP-N-acetyl-alpha-D-glucosamine => UDP-N-acetyl-2-amino-2-deoxy-D-glucuronate. Reaction R00421 (D560_0481, D560_3624), as in step 1 of module M01035.
(2) UDP-N-acetyl-2-amino-2-deoxy-D-glucuronate <=> UDP-N-acetyl-D-galactosaminuronic acid (R08706, EC 5.1.3.45). Catalysed by UDP-N-acetylglucosamine/UDP-N-acetyl-alpha-D-glucosaminouronate 4-epimerase: wbgU (D560_0480).
(3) From the substrate of step 1: UDP-N-acetyl-alpha-D-glucosamine <=> UDP-N-acetyl-D-galactosamine (R00418, EC 5.1.3.7). Catalysed by UDP-N-acetylglucosamine/UDP-N-acetyl-alpha-D-glucosaminouronate 4-epimerase: wbgU.
(4) UDP-N-acetyl-D-galactosamine => UDP-N-acetyl-D-galactosaminuronic acid. UDP-N-acetyl-D-galactosamine + 2 NAD+ + H2O <=> UDP-N-acetyl-D-galactosaminuronic acid + 2 NADH + 2 H+ (R06894, EC 1.1.1.-). Catalysed by UDP-N-acetyl-D-glucosamine/UDP-N-acetyl-D-galactosamine dehydrogenase: D560_0481, D560_3624.

[UDP-MurNAc biosynthesis, anhMurNAc => UDP-MurNAc (module M00996, complete in this genome)]
(1) 1,6-Anhydro-N-acetyl-beta-muramate => N-Acetylmuramic acid 6-phosphate. ATP + 1,6-Anhydro-N-acetyl-beta-muramate + H2O <=> ADP + N-Acetylmuramic acid 6-phosphate (R12755, EC 2.7.1.170). Catalysed by anhydro-N-acetylmuramic acid kinase: anmK (D560_2035).
(2) N-Acetylmuramic acid 6-phosphate => N-Acetylmuramate. N-Acetylmuramic acid 6-phosphate + H2O <=> N-Acetylmuramate + Orthophosphate (R11785, EC 3.1.3.105). Catalysed by N-acetyl-D-muramate 6-phosphate phosphatase: D560_2476.
(3) N-Acetylmuramate => N-Acetylmuramic acid alpha-1-phosphate. N-Acetylmuramate + ATP <=> N-Acetylmuramic acid alpha-1-phosphate + ADP (R11024, EC 2.7.1.221). Catalysed by N-acetylmuramate 1-kinase: D560_1055.
(4) N-Acetylmuramic acid alpha-1-phosphate => UDP-N-acetylmuramate. N-Acetylmuramic acid alpha-1-phosphate + UTP <=> UDP-N-acetylmuramate + Diphosphate (R11025, EC 2.7.7.99). Catalysed by N-acetyl-alpha-D-muramate 1-phosphate uridylyltransferase: D560_1056.

[ADP-LDmanHep biosynthesis, sedoheptulose-7P => ADP-LDmanHep (module M00064, partly present)]
(1) Sedoheptulose 7-phosphate <=> D-glycero-beta-D-manno-Heptose 7-phosphate (R05645, EC 5.3.1.28). Catalysed by D-sedoheptulose 7-phosphate isomerase: D560_1816.
(2) D-glycero-beta-D-manno-Heptose 7-phosphate => D-glycero-beta-D-manno-Heptose 1,7-bisphosphate. Reaction R05646. No gene is listed for this step.
(3) D-glycero-beta-D-manno-Heptose 1,7-bisphosphate => D-glycero-beta-D-manno-Heptose 1-phosphate. D-glycero-beta-D-manno-Heptose 1,7-bisphosphate + H2O <=> D-glycero-beta-D-manno-Heptose 1-phosphate + Orthophosphate (R05647, EC 3.1.3.82). Catalysed by D-glycero-D-manno-heptose 1,7-bisphosphate phosphatase: D560_1032.
(4) D-glycero-beta-D-manno-Heptose 1-phosphate => ADP-D-glycero-beta-D-manno-heptose. ATP + D-glycero-beta-D-manno-Heptose 1-phosphate <=> Diphosphate + ADP-D-glycero-beta-D-manno-heptose (R05644, EC 2.7.7.70). Catalysed by D-glycero-beta-D-manno-heptose 1-phosphate adenylyltransferase: rfaE (D560_1887).
(5) ADP-D-glycero-beta-D-manno-heptose <=> ADP-L-glycero-beta-D-manno-heptose (R05176, EC 5.1.3.20). Catalysed by ADP-L-glycero-D-manno-heptose 6-epimerase: rfaD (D560_2494).

[UDP-Glc biosynthesis, Glc => UDP-Glc (module M00549, partly present)]
(1) alpha-D-Glucose => alpha-D-Glucose 6-phosphate. Reaction R01786 or R02189. No gene is listed for this step.
(2) alpha-D-Glucose 6-phosphate => D-Glucose 1-phosphate. D-Glucose 1-phosphate <=> alpha-D-Glucose 6-phosphate (R00959, EC 5.4.2.2). Catalysed by phosphomannomutase / phosphoglucomutase: D560_0469.
(3) D-Glucose 1-phosphate => UDP-glucose. UTP + D-Glucose 1-phosphate <=> Diphosphate + UDP-glucose (R00289, EC 2.7.7.9). Catalysed by UTP--glucose-1-phosphate uridylyltransferase: galU (D560_0295).

[GDP-DDmanHep biosynthesis, sedoheptulose-7P => GDP-DDmanHep (module M01028, partly present)]
(1) Sedoheptulose 7-phosphate <=> D-glycero-alpha-D-manno-Heptose 7-phosphate (R09769, EC 5.3.1.28). Catalysed by D-sedoheptulose 7-phosphate isomerase: D560_1816.
(2) D-glycero-alpha-D-manno-Heptose 7-phosphate => D-glycero-alpha-D-manno-Heptose 1,7-bisphosphate. Reaction R09770. No gene is listed for this step.
(3) D-glycero-alpha-D-manno-Heptose 1,7-bisphosphate => D-glycero-alpha-D-manno-Heptose 1-phosphate. D-glycero-alpha-D-manno-Heptose 1,7-bisphosphate + H2O <=> D-glycero-alpha-D-manno-Heptose 1-phosphate + Orthophosphate (R09771, EC 3.1.3.83). Catalysed by D-glycero-D-manno-heptose 1,7-bisphosphate phosphatase: D560_1032.
(4) D-glycero-alpha-D-manno-Heptose 1-phosphate => GDP-D-glycero-alpha-D-manno-heptose. Reaction R09772. No gene is listed for this step.

[Further reactions]
* UDP-N-acetyl-alpha-D-glucosamine => UDP-2-acetamido-4-dehydro-2,6-dideoxyglucose. UDP-N-acetyl-alpha-D-glucosamine <=> UDP-2-acetamido-4-dehydro-2,6-dideoxyglucose + H2O (R10266, EC 4.2.1.135). Catalysed by UDP-N-acetylglucosamine 4,6-dehydratase: D560_1335.
* CDP-4-dehydro-6-deoxy-D-glucose => CDP-4-dehydro-3,6-dideoxy-D-glucose. CDP-4-dehydro-3,6-dideoxy-D-glucose + NAD+ + H2O <=> CDP-4-dehydro-6-deoxy-D-glucose + NADH + H+ (R03391, EC 1.17.1.1). Catalysed by CDP-4-dehydro-6-deoxyglucose reductase, E3: D560_0719.
* CDP-4-dehydro-6-deoxy-D-glucose => CDP-4-dehydro-3,6-dideoxy-D-glucose. CDP-4-dehydro-3,6-dideoxy-D-glucose + NADP+ + H2O <=> CDP-4-dehydro-6-deoxy-D-glucose + NADPH + H+ (R03392, EC 1.17.1.1). Catalysed by CDP-4-dehydro-6-deoxyglucose reductase, E3: D560_0719.
* D-Mannose 6-phosphate <=> D-Mannose 1-phosphate (R01818, EC 5.4.2.8). Catalysed by phosphomannomutase / phosphoglucomutase: D560_0469.
* UDP-glucose => UDP-glucuronate. UDP-glucose + H2O + 2 NAD+ <=> UDP-glucuronate + 2 NADH + 2 H+ (R00286, EC 1.1.1.22). Catalysed by UDPglucose 6-dehydrogenase: D560_1625.
* alpha-D-Glucose 6-phosphate <=> D-Fructose 6-phosphate (R13199, EC 5.3.1.9). Catalysed by glucose-6-phosphate isomerase: D560_0471.
* N-Acetyl-D-glucosamine => N-Acetyl-alpha-D-glucosamine 1-phosphate. N-Acetyl-D-glucosamine + ATP <=> N-Acetyl-alpha-D-glucosamine 1-phosphate + ADP (R08968, EC 2.7.1.162, 2.7.1.-). Catalysed by N-acetylmuramate 1-kinase: D560_1055.

[Modules complete in this genome]
* CMP-KDO biosynthesis, ribulose-5P => CMP-KDO (M00063)
* dTDP-L-Rha biosynthesis, Glc-1P => dTDP-L-Rha (M00793)
* UDP-GlcNAc biosynthesis, prokaryotes, Fru-6P => UDP-GlcNAc (M00909)
* UDP-MurNAc biosynthesis, Fru-6P => UDP-MurNAc (M00995)
* UDP-GalNAcA biosynthesis, UDP-GlcNAc => UDP-GalNAcA (M01036)
* UDP-ManNAc3NAcA biosynthesis, UDP-GlcNAc => UDP-ManNAc3NAcA (M01035)
* UDP-MurNAc biosynthesis, anhMurNAc => UDP-MurNAc (M00996)
